One subsystem of Generated by homology with MetaCyc database (JunGeng/Microbiota-D3), a genome-scale metabolic model of Bacteroides fragilis YCH46: 3 reactions and 3 genes.

- L-histidine -> ammonium + urocanate in the system. histidase (EC 4.3.1.3), encoded by YP_101420.1.
- urocanate + H2O -> 4-imidazolone-5-propanoate in the system. urocanase (EC 4.2.1.49), encoded by YP_101424.1.
- 4-imidazolone-5-propanoate + H2O -> N-formimino-L-glutamate in the system. imidazolone-5-propionate hydrolase;imidazole propionase;imidazolonepropionase (EC 3.5.2.7), encoded by YP_101422.1. PMID 16990261.

Subsystem: L-histidine degradation VI